Generated from BioCyc Pathway/Genome Database (bioasp/shogen): Reactions with no subsystem (part 3 of 3)
Organism: an organism or community that the file does not name
642 reactions.

432. (5-L-glutamyl)-peptide:amino-acid 5-glutamyltransferase (GAMMA-GLUTAMYLTRANSFERASE-RXN)
   a 5-L-glutamyl-[peptide]: + an amino acid: <=> a 5-L-glutamyl-amino acid: + a peptide:  (CCO-PERI-BAC)

433. RXN0-3261
   a protein: <=> a peptide: + L-arginine: C6H15N4O2  (CCO-PERI-BAC)

434. 3.4.21.102-RXN (_3.4.21.102-RXN)
   a protein: <=> a peptide: + a peptide:  (CCO-PERI-BAC)

435. 3.5.1.28-RXN (_3.5.1.28-RXN)
   a peptidoglycan: + H2O: H2O <=> N-acetylmuramate: C11H18NO8 + a peptide:  (CCO-PERI-BAC)

436. RXN0-6952
   an L-1-phosphatidyl-ethanolamine: + H2O: H2O => a 1-lyso-2-acyl-sn-glycero-3-phosphoethanolamine: + a fatty acid: + H+: H  (CCO-PERI-BAC)

437. RXN0-5181
   a 1,4-alpha-D-glucan: + H2O: H2O => a 1,4-alpha-D-glucan: + maltohexaose: C36H62O31  (CCO-PERI-BAC)

438. CAO (ambiguous) (RXN-9597)
   a primary amine: + H2O: H2O + oxygen: O2 => an aldehyde: + ammonia: H3N + hydrogen peroxide: H2O2  (CCO-PERI-BAC)

439. 3.2.1.21-RXN (_3.2.1.21-RXN)
   a beta-D glucoside: + H2O: H2O <=> a non glucosylated glucose acceptor: + beta-D-glucose: C6H12O6  (CCO-PERI-BAC)

440. RXN0-6418
   beta-D-glucose: C6H12O6 <=> D-glucose: C6H12O6  (CCO-PERI-BAC)

441. UDP-sugar diphosphatase (UDPSUGARHYDRO-RXN)
   a UDP-sugar: + H2O: H2O => UMP: C9H11N2O9P + an alpha-D-aldose-1-phosphate: + 2 H+: H  (CCO-PERI-BAC)

442. RNA cyclase (RNA-3-PHOSPHATE-CYCLASE-RXN)
   a 3'-phosphate-terminated RNA: + ATP: C10H12N5O13P3 => a 2',3'-cyclic-phosphate-terminated RNA: + diphosphate: HO7P2 + AMP: C10H12N5O7P  (CCO-CYTOSOL)

443. RXN0-6526
   23S rRNA: <=> 2 a single-stranded RNA:  (CCO-PERI-BAC)

444. RXN0-6527
   an rRNA: <=> 2 a single-stranded RNA:  (CCO-PERI-BAC)

445. 3.1.27.6-RXN (_3.1.27.6-RXN)
   an mRNA: <=> 2 a single-stranded RNA:  (CCO-PERI-BAC)

446. RXN-10856
   7,8-dihydro-D-neopterin: C9H13N5O4 <=> 7,8-dihydromonapterin: C9H13N5O4  (CCO-CYTOSOL)

447. RXN0-5435
   pre-crRNA: => crRNA:  (CCO-CYTOSOL)

448. 23S rRNA pseudouridine2457 synthase (RXN-11834)
   a 23S rRNA uridine2457: => a 23S rRNA pseudouridine2457:  (CCO-CYTOSOL)

449. selenate reductase (RXN0-2101)
   selenate: O4Se + a reduced electron acceptor: => selenite: O3Se + H2O: H2O + an oxidized electron acceptor:  (CCO-CYTOSOL)

450. 23S rRNA (adenine1618-N6)-methyltransferase (RXN-11596)
   adenine1618 in 23S rRNA: + S-adenosyl-L-methionine: C15H23N6O5S => N6-methyladenine1618 in 23S rRNA: + S-adenosyl-L-homocysteine: C14H20N6O5S + H+: H  (CCO-CYTOSOL)

451. RXN0-7022
   UDP-N-alpha-D-acetylmuramate: C20H28N3O19P2 + L-Ala-D-Glu-meso-A2pm-D-Ala: C18H30N5O9 + ATP: C10H12N5O13P3 => UDP-N-acetylmuramoyl-L-alanyl-D-gamma-glutamyl-meso-2,6-diaminoheptanedioate-D-alanine: C38H56N8O27P2 + ADP: C10H12N5O10P2 + phosphate: HO4P + H+: H  (CCO-CYTOSOL)

452. Pus7 protein (RXN-11841)
   a tRNA uridine13: <=> a tRNA pseudouridine13:  (CCO-CYTOSOL)

453. Pus9p (RXN-11842)
   a tRNA uridine32: => a tRNA pseudouridine32:  (CCO-CYTOSOL)

454. RXN0-5062
   a 3' half-tRNA molecule with a hydroxyl on its 5' end: + a 3' half-tRNA molecule with a hydroxyl on its 5' end: <=> a ligated tRNA:  (CCO-CYTOSOL)

455. 23S RNA PSI746 synthase (RXN-11843)
   a 23S rRNA uridine746: => a 23S rRNA pseudouridine746:  (CCO-CYTOSOL)

456. 23S rRNA (uracil1939-C5)-methyltransferase (RXN-11601)
   uracil1939 in 23S rRNA: + S-adenosyl-L-methionine: C15H23N6O5S => 5-methyluracil1939 in 23S rRNA: + S-adenosyl-L-homocysteine: C14H20N6O5S + H+: H  (CCO-CYTOSOL)

457. RXN0-2602
   a damaged DNA (purine or pyrimidine): <=> an AP(apurinic or apyrimidinic) site created by glycosylic bond cleavage:  (CCO-CYTOSOL)

458. 3.1.21.2-RXN (_3.1.21.2-RXN)
   an AP(apurinic or apyrimidinic) site created by glycosylic bond cleavage: <=> AP site removed from DNA:  (CCO-CYTOSOL)

459. UDG (ambiguous) (RXN0-2584)
   a DNA with uracil: <=> an AP(apurinic or apyrimidinic) site created by glycosylic bond cleavage: + uracil: C4H4N2O2  (CCO-CYTOSOL)

460. RXN0-2941
   DNA containing a recognition site: => Cleaved DNA:  (CCO-CYTOSOL)

461. REDUCEDFE-S-RXN
   a FeS-protein: + 2 e-: <=> a reduced FeS-protein:  (CCO-CYTOSOL)

462. ammonia:(acceptor) oxidoreductase (HYDROXYLAMINE-REDUCTASE-RXN)
   a reduced electron acceptor: + hydroxylamine: H3NO => ammonia: H3N + H2O: H2O + an oxidized electron acceptor:  (CCO-CYTOSOL)

463. S-adenosyl-L-methionine:tRNA (cytidine32/uridine32-2'-O)-methyltransferase (RXN-11866)
   a cytidine 32 in tRNA: + S-adenosyl-L-methionine: C15H23N6O5S => a 2-O-methylcytidine32 in tRNA: + S-adenosyl-L-homocysteine: C14H20N6O5S + H+: H  (CCO-CYTOSOL)

464. 1-ACYLGLYCEROL-3-P-ACYLTRANSFER-RXN (_1-ACYLGLYCEROL-3-P-ACYLTRANSFER-RXN)
   a 1-acyl-sn-glycerol-3-phosphate: + an acyl-[acp]: => a 1,2-diacyl-sn-glycerol-3-phosphate: + a holo-[acyl-carrier protein]:  (CCO-CYTOSOL)

465. RXN0-1842
   a phospholipid: + Kdo2-lipid A: C110H196N2O39P2 => a glycerol ester: + hepta-acylated KDO2-lipid A: C110H204N2O26P2  (CCO-CYTOSOL)

466. Citrate oxaloacetate-lyase ((pro-3S)-CH2COO- -->acetate) (CITLY-RXN)
   citrate: C6H5O7 => acetate: C2H3O2 + oxaloacetate: C4H2O5  (CCO-CYTOSOL)

467. 5.4.2.10-RXN (_5.4.2.10-RXN)
   D-glucosamine 1-phosphate: C6H13NO8P <=> D-glucosamine-6-phosphate: C6H13NO8P  (CCO-CYTOSOL)

468. TruC (RXN-11840)
   a tRNA uridine65: <=> a tRNA pseudouridine65:  (CCO-CYTOSOL)

469. 16S rRNA (guanine1207-N2)-methyltransferase (RXN-11576)
   S-adenosyl-L-methionine: C15H23N6O5S + guanine1207 in 16S rRNA: => S-adenosyl-L-homocysteine: C14H20N6O5S + N2-methylguanine1207 in 16S rRNA: + H+: H  (CCO-CYTOSOL)

470. 10-formyltetrahydrofolate:L-methionyl-tRNA N-formyltransferase (METHIONYL-TRNA-FORMYLTRANSFERASE-RXN)
   10-formyl-tetrahydrofolate: C20H21N7O7 + L-methionyl-tRNAfmet: => tetrahydrofolate: C19H21N7O6 + N-formyl-L-methionyl-tRNAfmet:  (CCO-CYTOSOL)

471. 1.13.11.16-RXN (_1.13.11.16-RXN)
   3-(2,3-dihydroxyphenyl)propanoate: C9H9O4 + oxygen: O2 => H+: H + (2Z,4E)-2-hydroxy-6-oxonona-2,4-diene-1,9-dioate: C9H8O6  (CCO-CYTOSOL)

472. 2.1.1.63-RXN (_2.1.1.63-RXN)
   a [protein]-L-cysteine: + a DNA containing 6-O-methylguanine: <=> a protein-S-methyl-L-cysteine: + DNA (without 6-O-methylguanine):  (CCO-CYTOSOL)

473. 4-hydroxythreonine kinase (RXN0-6564)
   4-hydroxy-L-threonine: C4H9NO4 + ATP: C10H12N5O13P3 => H+: H + 4-phospho-hydroxy-L-threonine: C4H8NO7P + ADP: C10H12N5O10P2  (CCO-CYTOSOL)

474. 3.1.13.1-RXN (_3.1.13.1-RXN)
   RNase II degradation substrate mRNA: => a nucleoside monophosphate:  (CCO-CYTOSOL)

475. 16S rRNA (cytidine1402-2'-O)-methyltransferase (RXN-11637)
   S-adenosyl-L-methionine: C15H23N6O5S + cytidine1402 in 16S rRNA: => S-adenosyl-L-homocysteine: C14H20N6O5S + 2'-O-methylcytidine1402 in 16S rRNA: + H+: H  (CCO-CYTOSOL)

476. L-lysine:[tRNAIle2]-cytidine34 ligase (AMP-forming) (RXN-1961)
   a [tRNAIle2]-cytidine34: + L-lysine: C6H15N2O2 + ATP: C10H12N5O13P3 => a [tRNAIle2]-2-lysidine34: + AMP: C10H12N5O7P + diphosphate: HO7P2 + 2 H+: H  (CCO-CYTOSOL)

477. FMN-dependent monooxygenase (taurine) (RXN0-6973)
   1-butanesulfonate: C4H9O3S + oxygen: O2 + FMNH2: C17H21N4O9P => butanal: C4H8O + sulfite: O3S + H2O: H2O + FMN: C17H18N4O9P + 2 H+: H  (CCO-CYTOSOL)

478. 23S rRNA (cytosine1962-C5)-methyltransferase (RXN-11602)
   cytosine1962 in 23S rRNA: + S-adenosyl-L-methionine: C15H23N6O5S => 5-methylcytosine1962 in 23S rRNA: + S-adenosyl-L-homocysteine: C14H20N6O5S + H+: H  (CCO-CYTOSOL)

479. 2.1.1.79-RXN (_2.1.1.79-RXN)
   a phospholipid olefinic fatty acid: + S-adenosyl-L-methionine: C15H23N6O5S => a phospholipid cyclopropane fatty acid: + S-adenosyl-L-homocysteine: C14H20N6O5S + H+: H  (CCO-CYTOSOL)

480. RXN0-2621
   DNA with lesion: <=> DNA without lesion:  (CCO-CYTOSOL)

481. RXN0-2604
   a DNA with unresolved recombinational or Holliday junctions, created by RecA: <=> a DNA segment:  (CCO-CYTOSOL)

482. RXN0-5100
   a DNA segment: <=> a DNA segment in reverse orientation:  (CCO-CYTOSOL)

483. RXN0-7007
   2 S-adenosyl-L-methionine: C15H23N6O5S + an adenine37 in tRNA: => S-adenosyl-L-homocysteine: C14H20N6O5S + L-methionine: C5H11NO2S + 5'-deoxyadenosine: C10H13N5O3 + a 2-methyladenine37 in tRNA:  (CCO-CYTOSOL)

484. 23S rRNA (uridine2552-2'-O)-methyltransferase (RXN-11845)
   uridine2552 in 23S rRNA: + S-adenosyl-L-methionine: C15H23N6O5S => 2-O-methyluridine2552 in 23S rRNA: + S-adenosyl-L-homocysteine: C14H20N6O5S + H+: H  (CCO-CYTOSOL)

485. 23S rRNA pseudouridine1911/1915/1917 synthase (RXN-11837)
   a 23S rRNA uridine1911/1915/1917: => a 23S rRNA pseudouridine1911/1915/1917:  (CCO-CYTOSOL)

486. RXN0-5363
   lactose: C12H22O11 <=> allolactose: C12H22O11  (CCO-CYTOSOL)

487. 4OHBENZOATE-OCTAPRENYLTRANSFER-RXN (_4OHBENZOATE-OCTAPRENYLTRANSFER-RXN)
   all-trans-octaprenyl diphosphate: C40H65O7P2 + 4-hydroxybenzoate: C7H5O3 => diphosphate: HO7P2 + 3-octaprenyl-4-hydroxybenzoate: C47H69O3  (CCO-CYTOSOL)

488. 4.2.1.59-RXN (_4.2.1.59-RXN)
   a (R)-3-hydroxyoctanoyl-[acp]: => a trans oct-2-enoyl-[acp]: + H2O: H2O  (CCO-CYTOSOL)

489. RXN0-4581
   an L-1-phosphatidyl-ethanolamine: + alpha-Kdo-(2->4)-alpha-Kdo-(2->6)-lipid IVA: C84H148N2O37P2 <=> a 1,2-diacylglycerol: + phosphatidylethanolamine-KDO2-lipidA: C86H154N3O40P3  (CCO-PERI-BAC)

490. oligosaccharide glycerophosphotransferase (PGLYCEROLTRANSI-RXN)
   an MDO-O-glucose: + an L-1-phosphatidyl-glycerol: <=> a 1,2-diacylglycerol: + an MDO-6-(glycerophospho)-D-glucose:  (CCO-PERI-BAC)

491. PGLYCEROLTRANSII-RXN
   an MDO-6-(glycerophospho)-D-glucose: + an MDO-O-glucose: <=> an MDO-O-glucose: + an MDO-6-(glycerophospho)-D-glucose:  (CCO-PERI-BAC)

492. 16S rRNA (cytosine967-C5)-methyltransferase (RXN-11591)
   cytosine967 in 16S rRNA: + S-adenosyl-L-methionine: C15H23N6O5S => 5-methylcytosine967 in 16S rRNA: + S-adenosyl-L-homocysteine: C14H20N6O5S + H+: H  (CCO-CYTOSOL)

493. RXN0-5419
   a non-methylated ribosomal protein L11: + S-adenosyl-L-methionine: C15H23N6O5S => a methylated ribosomal protein L11: + S-adenosyl-L-homocysteine: C14H20N6O5S  (CCO-CYTOSOL)

494. 2-(alpha-hydroxyethyl)-TPP:[dihydrolipoyllysine-residue acetyltransferase]-lipoyllysine acetyltransferase (RXN-12508)
   2-(alpha-hydroxyethyl)thiamine diphosphate: C14H20N4O8P2S + a [pyruvate dehydrogenase E2 protein] N6-lipoyl-L-lysine: <=> a [pyruvate dehydrogenase E2 protein] N6-S-acetyldihydrolipoyl-L-lysine: + thiamin diphosphate: C12H16N4O7P2S  (CCO-CYTOSOL)

495. RXN0-2942
   DNA containing a recognition site: => DNA Cleaved at Recognition Site:  (CCO-CYTOSOL)

496. 16S rRNA (guanine966-N2)-methyltransferase (RXN0-6515)
   S-adenosyl-L-methionine: C15H23N6O5S + guanine966 in 16S rRNA: => S-adenosyl-L-homocysteine: C14H20N6O5S + N2-methylguanine966 in 16S rRNA: + H+: H  (CCO-CYTOSOL)

497. RXN0-2787
   cyclic pyranopterin monophosphate: C10H11N5O7P + MoaD-S: <=> molybdopterin: C10H11N5O6PS2 + molybdopterin synthase small subunit:  (CCO-CYTOSOL)

498. RXN-13463
   (2Z)-2-hydroxypenta-2,4-dienoate: C5H5O3 => 2-oxopent-4-enoate: C5H5O3  (CCO-CYTOSOL)

499. RXN-13459
   2-oxopent-4-enoate: C5H5O3 => (3Z)-2-oxopent-3-enoate: C5H5O3  (CCO-CYTOSOL)

500. S-adenosyl-L-methionine:tRNA (cytidine34/5-carboxymethylaminomethyluridine34-2'-O)-methyltransferase (RXN-11860)
   a cytidine 34 in tRNA: + S-adenosyl-L-methionine: C15H23N6O5S => a 2'-O-methylcytidine34 in tRNA: + S-adenosyl-L-homocysteine: C14H20N6O5S + H+: H  (CCO-CYTOSOL)

501. RXN0-3441
   menadiol: C11H10O2 + 2 oxygen: O2 => 2 H+: H + menadione: C11H8O2 + 2 superoxide: O2  (CCO-CYTOSOL)

502. 2.1.1.77-RXN (_2.1.1.77-RXN)
   S-adenosyl-L-methionine: C15H23N6O5S + a [protein]-L-beta-isoaspartate: => S-adenosyl-L-homocysteine: C14H20N6O5S + a protein L-beta-isoaspartate alpha-methyl ester: + H+: H  (CCO-CYTOSOL)

503. 5.1.3.20-RXN (_5.1.3.20-RXN)
   ADP-D-glycero-beta-D-manno-heptose: C17H25N5O16P2 => ADP-L-glycero-beta-D-manno-heptose: C17H25N5O16P2  (CCO-CYTOSOL)

504. 16S rRNA (cytosine1407-C5)-methyltransferase (RXN-11593)
   S-adenosyl-L-methionine: C15H23N6O5S + cytosine1407 in 16S rRNA: => S-adenosyl-L-homocysteine: C14H20N6O5S + 5-methylcytosine1407 in 16S rRNA: + H+: H  (CCO-CYTOSOL)

505. DSBDC-RXN
   disulfide oxidoreductase DsbD: + DsbCoxidized: <=> DsbDoxidized: + DsbCreduced:  (CCO-PERI-BAC)

506. DSBD-RXN
   DsbGoxidized: + disulfide oxidoreductase DsbD: <=> DsbGreduced: + DsbDoxidized:  (CCO-PERI-BAC)

507. 4.2.1.61-RXN (_4.2.1.61-RXN)
   an (R)-3-hydroxypalmitoyl-[acp]: => H2O: H2O + a trans hexadecenoyl-[acp]:  (CCO-CYTOSOL)

508. 5.3.4.1-RXN (_5.3.4.1-RXN)
   a protein with incorrect disulfide bonds: <=> a protein with correct disulfide bonds:  (CCO-PERI-BAC)

509. RXN0-6992
   DsbAoxidised: + 2 D-cysteine: C3H7NO2S <=> D-cystine: C6H12N2O4S2 + protein disulfide oxidoreductase:  (CCO-PERI-BAC)

510. RXN0-6990
   DsbAoxidised: + 2 L-cysteine: C3H7NO2S <=> L-cystine: C6H12N2O4S2 + protein disulfide oxidoreductase:  (CCO-PERI-BAC)

511. 23S rRNA (uracil747-C5)-methyltransferase (RXN-11600)
   uracil747 in 23S rRNA: + S-adenosyl-L-methionine: C15H23N6O5S => 5-methyluracil747 in 23S rRNA: + S-adenosyl-L-homocysteine: C14H20N6O5S + H+: H  (CCO-CYTOSOL)

512. RXN0-2606
   an unstable RecA filament-DNA complex: <=> a stabilized RecA filament-DNA complex:  (CCO-CYTOSOL)

513. 16S rRNA (uracil1498-N3)-methyltransferase (RXN-11598)
   S-adenosyl-L-methionine: C15H23N6O5S + uracil1498 in 16S rRNA: => S-adenosyl-L-homocysteine: C14H20N6O5S + N3-methyluracil1498 in 16S rRNA: + H+: H  (CCO-CYTOSOL)

514. 23S rRNA (guanine745-N1)-methyltransferase (RXN-11573)
   guanine745 in 23S rRNA: + S-adenosyl-L-methionine: C15H23N6O5S => N1-methylguanine745 in 23S rRNA: + S-adenosyl-L-homocysteine: C14H20N6O5S + H+: H  (CCO-CYTOSOL)

515. RXN0-1241
   S-adenosyl-L-methionine: C15H23N6O5S + a [protein]-L-glutamine: => H+: H + S-adenosyl-L-homocysteine: C14H20N6O5S + a [protein]-N5-methyl-L-glutamine:  (CCO-CYTOSOL)

516. 16S PsiI516 synthase (RXN-11833)
   a 16S rRNA uridine516: => a 16S rRNA pseudouridine516:  (CCO-CYTOSOL)

517. 3.1.26.3-RXN (_3.1.26.3-RXN)
   RNase III mRNA processing substrate: => RNase III processing product mRNA: + 2 a single-stranded RNA:  (CCO-CYTOSOL)

518. E. coli exonuclease V (RXN0-2605)
   a double stranded DNA: <=> a 5'-phosphooligonucleotide:  (CCO-CYTOSOL)

519. FMNH2-dependent monooxygenase (RXN-13418)
   isethionate: C2H5O4S + FMNH2: C17H21N4O9P + oxygen: O2 => glycolaldehyde: C2H4O2 + sulfite: O3S + H2O: H2O + FMN: C17H18N4O9P + 2 H+: H  (CCO-CYTOSOL)

520. RXN0-5285
   L-idarate: C6H8O8 <=> D-glucarate: C6H8O8  (CCO-CYTOSOL)

521. RXN0-5223
   an L-1-phosphatidyl-glycerol: + ATP: C10H12N5O13P3 => an L-1-phosphatidylglycerol-phosphate: + ADP: C10H12N5O10P2 + H+: H  (CCO-CYTOSOL)

522. 5-methyluridine54 tRNA methyltransferase (TRNA-URACIL-5--METHYLTRANSFERASE-RXN)
   a tRNA uridine54: + S-adenosyl-L-methionine: C15H23N6O5S => a tRNA containing 5-methyluridine54: + S-adenosyl-L-homocysteine: C14H20N6O5S + H+: H  (CCO-CYTOSOL)

523. 23S rRNA pseudouridine2605 synthase (RXN-11836)
   a 23S rRNA uridine2605: => a pseudouridine2605 in 23S rRNA:  (CCO-CYTOSOL)

524. -C-C-A pyrophosphorylase (TRNA-CYTIDYLYLTRANSFERASE-RXN)
   a tRNA precursor: + 2 CTP: C9H12N3O14P3 + ATP: C10H12N5O13P3 => a tRNA containing a 3' CCA end: + 3 diphosphate: HO7P2  (CCO-CYTOSOL)

525. RXN0-1281
   a tRNA: => tRNA containing 5,6-dihydrouridine:  (CCO-CYTOSOL)

526. RXN0-6705
   1-palmitoylglycerol 3-phosphate: C19H37O7P + a palmitoyl-[acp]: => dipalmitoyl phosphatidate: C35H67O8P + a holo-[acyl-carrier protein]:  (CCO-CYTOSOL)

527. pyrimidine oxygenase (RXN-12886)
   thymine: C5H6N2O2 + oxygen: O2 + FMNH2: C17H21N4O9P => (Z)-2-methylureidoacrylate peracid: C5H8N2O4 + FMN: C17H18N4O9P + H+: H  (CCO-CYTOSOL)

528. PII uridylyl-transferase (URITRANS-RXN)
   a PII protein: + UTP: C9H11N2O15P3 => a uridylylated PII protein: + diphosphate: HO7P2  (CCO-CYTOSOL)

529. 3.1.26.12-RXN (_3.1.26.12-RXN)
   RNase E degradation substrate mRNA: => a single-stranded RNA:  (CCO-CYTOSOL)

530. 23S rRNA (adenine2503-C2)-methyltransferase (RXN-11586)
   2 S-adenosyl-L-methionine: C15H23N6O5S + adenine2503 in 23S rRNA: => S-adenosyl-L-homocysteine: C14H20N6O5S + L-methionine: C5H11NO2S + 5'-deoxyadenosine: C10H13N5O3 + 2-methyladenine2503 in 23S rRNA:  (CCO-CYTOSOL)

531. PG-II (RXN0-5405)
   2 N-acetylmuramoyl-L-alanyl-D-glutamyl-meso-2,6-diaminopimelyl-D-alanyl-D-alanine-diphosphoundecaprenyl-N-acetylglucosamine: C95H152N8O28P2 => H+: H + a peptidoglycan dimer (meso-diaminopimelate containing): C135H214N16O49P2 + di-trans,octa-cis-undecaprenyl diphosphate: C55H89O7P2  (CCO-PERI-BAC)

532. 23S rRNA pseudouridine955/2504/2580 synthase (RXN-11838)
   a 23S rRNA uridine955/2504/2580: => a 23S rRNA pseudouridine955/2504/2580:  (CCO-CYTOSOL)

533. GLUTAREDOXIN-RXN
   an oxidized glutaredoxin: + 2 e-: <=> a reduced glutaredoxin:  (CCO-CYTOSOL)

534. 23S rRNA pseudouridine2604 synthase (RXN-11835)
   a uridine2604 in 23S rRNA: => a 23S rRNA pseudouridine2604:  (CCO-CYTOSOL)

535. RXN0-5131
   an insertion sequence element IS30: <=> an insertion sequence IS30 with integrated transposon:  (CCO-CYTOSOL)

536. RXN0-6675
   a diacylglycerol prolipoprotein: + a phospholipid: <=> murein lipoprotein: + a lysophospholipid:  (CCO-PERI-BAC)

537. RXN0-6950
   guanine2069 in 23S rRNA: + S-adenosyl-L-methionine: C15H23N6O5S => N7-methylguanine2069 in 23S rRNA: + S-adenosyl-L-homocysteine: C14H20N6O5S  (CCO-CYTOSOL)

538. RXN0-6998
   adenine2030 in 23S rRNA: + S-adenosyl-L-methionine: C15H23N6O5S => N6-methyladenine2030 in 23S rRNA: + S-adenosyl-L-homocysteine: C14H20N6O5S + H+: H  (CCO-CYTOSOL)

539. RXN0-5509
   an mRNA: => a single-stranded RNA: + a single-stranded RNA:  (CCO-CYTOSOL)

540. RXN0-2601
   a damaged DNA pyrimidine: <=> a DNA containing a apyrimidinic site:  (CCO-CYTOSOL)

541. 23S rRNA (guanosine2251-2'-O)-methyltransferase (RXN-11588)
   guanosine2251 in 23S rRNA: + S-adenosyl-L-methionine: C15H23N6O5S => 2-O-methylguanosine2251 in 23S rRNA: + S-adenosyl-L-homocysteine: C14H20N6O5S + H+: H  (CCO-CYTOSOL)

542. 3-OXOACYL-ACP-SYNTH-BASE-RXN (_3-OXOACYL-ACP-SYNTH-BASE-RXN)
   a malonyl-[acp]: + an acetyl-[acp]: => a holo-[acyl-carrier protein]: + an acetoacetyl-[acp]: + CO2: CO2  (CCO-CYTOSOL)

543. URIDYLREM-RXN
   uridylyl-[protein PII]: => PII: + UMP: C9H11N2O9P  (CCO-CYTOSOL)

544. 2.7.4.22-RXN (_2.7.4.22-RXN)
   ATP: C10H12N5O13P3 + UMP: C9H11N2O9P => ADP: C10H12N5O10P2 + UDP: C9H11N2O12P2  (CCO-CYTOSOL)

545. DISULFOXRED-RXN (DSBBPROT-RXN)
   a protein with reduced sulfide groups: <=> a protein with oxidized disulfide bonds:  (CCO-CYTOSOL)

546. RXN0-5377
   GDP-L-fucose: C16H23N5O15P2 + UDP-D-glucose: C15H22N2O17P2 + UDP-alpha-D-glucuronate: C15H19N2O18P2 + UDP-alpha-D-galactose: C15H22N2O17P2 <=> colanic acid:  (CCO-CYTOSOL)

547. RXN0-5294
   lipid A-core: C162H285N2O89P4 + colanic acid: => MLPS: + H2O: H2O  (CCO-CYTOSOL)

548. 23S rRNA (cytidine2498-2'-O)-methyltransferase (RXN-11589)
   cytidine2498 in 23S rRNA: + S-adenosyl-L-methionine: C15H23N6O5S => 2-O-methylcytidine2498 in 23S rRNA: + S-adenosyl-L-homocysteine: C14H20N6O5S + H+: H  (CCO-CYTOSOL)

549. PSUI (TRNA-PSEUDOURIDINE-SYNTHASE-I-RXN)
   a tRNA uridine38-40: => a tRNA pseudouridine38-40:  (CCO-CYTOSOL)

550. 16S rRNA (guanine527-N7)-methyltransferase (RXN-11578)
   S-adenosyl-L-methionine: C15H23N6O5S + guanine527 in 16S rRNA: => S-adenosyl-L-homocysteine: C14H20N6O5S + N7-methylguanine527 in 16S rRNA:  (CCO-CYTOSOL)

551. RXN0-5522
   protein involved in threonylcarbamoyladenosine biosynthesis: => TsaD degradation products:  (CCO-CYTOSOL)

552. 4.2.1.58-RXN (_4.2.1.58-RXN)
   a (R)-3-hydroxybutanoyl-[acp]: => H2O: H2O + a crotonyl-[acp]:  (CCO-CYTOSOL)

553. RXN-12587
   an [L-cysteine desulfurase]-S-sulfanyl-L-cysteine: + a sulfur acceptor: <=> an L-cysteine desulfurase: + S-sulfanyl-[acceptor]:  (CCO-CYTOSOL)

554. 2.8.1.6-RXN (_2.8.1.6-RXN)
   S-sulfanyl-[acceptor]: + dethiobiotin: C10H17N2O3 + 2 S-adenosyl-L-methionine: C15H23N6O5S => an unsulfurated sulfur acceptor: + biotin: C10H15N2O3S + 2 5'-deoxyadenosine: C10H13N5O3 + 2 L-methionine: C5H11NO2S + H+: H  (CCO-CYTOSOL)

555. 16S rRNA (cytosine1402-N4)-methyltransferase (RXN-11638)
   S-adenosyl-L-methionine: C15H23N6O5S + cytidine1402 in 16S rRNA: => S-adenosyl-L-homocysteine: C14H20N6O5S + N4-methylcytidine1402 in 16S rRNA: + H+: H  (CCO-CYTOSOL)

556. N-acetyl-alpha-neuraminate 2-epimerase (RXN0-5329)
   N-acetyl-alpha-neuraminate: C11H18NO9 <=> N-acetyl-beta-neuraminate: C11H18NO9  (CCO-CYTOSOL)

557. RXN0-6521
   RNase E mRNA processing substrate: => RNase E processing product mRNA: + a single-stranded RNA:  (CCO-CYTOSOL)

558. RXN0-4942
   AlsR DNA-binding transcriptional repressor: + D-allose: C6H12O6 <=> AlsR-allose:  (CCO-CYTOSOL)

559. RXN0-5190
   a peptidoglycan polymer: <=> a peptidoglycan polymer with 1,6-anhydromuropeptide end: + a peptidoglycan polymer with GlcNAc end:  (CCO-PERI-BAC)

560. 3.1.22.4-RXN (_3.1.22.4-RXN)
   DNA combined with exogenous DNA to form a recombinational junction: <=> resolution of recombinational junction formation of two intact strands:  (CCO-CYTOSOL)

561. Peptidylproline cis-trans-isomerase (PEPTIDYLPROLYL-ISOMERASE-RXN)
   peptidylproline (omega = 180): <=> peptidylproline (omega = 0):  (CCO-PERI-BAC)

562. RXN0-5129
   a lipopolysaccharide: C205H362N3O117P5 + dTDP-6-deoxy-beta-L-mannose: C16H24N2O15P2 <=> a rhamnosyl lipopolysaccharide: + dTDP: C10H13N2O11P2  (CCO-CYTOSOL)

563. DEOXYRIBODIPYRIMIDINE-PHOTOLYASE-RXN
   a DNA cyclobutadipyrimidine: <=> a DNA pair of adjacent pyrimidines:  (CCO-CYTOSOL)

564. 5.3.3.14-RXN (_5.3.3.14-RXN)
   a trans-delta2-decenoyl-[acp]: <=> a cis-delta3-decenoyl-[acp]:  (CCO-CYTOSOL)

565. peptidoglycan L,D-transpeptidase (RXN0-5402)
   peptidoglycan tetrapeptide, glycan chain 2: + peptidoglycan tetrapeptide, glycan chain 1: => peptidoglycan DAP-DAP crosslink: + D-alanine: C3H7NO2  (CCO-CYTOSOL)

566. RXN0-2661
   DNA with G-A mismatch: <=> DNA with removed adenine mismatch leaving an AP site:  (CCO-CYTOSOL)

567. 1-Deoxy-D-xylulose kinase (RXN0-382)
   ATP: C10H12N5O13P3 + 1-deoxy-D-xylulose: C5H10O4 => H+: H + 1-deoxy-D-xylulose 5-phosphate: C5H9O7P + ADP: C10H12N5O10P2  (CCO-CYTOSOL)

568. RXN0-2625
   a mismatched DNA base pair: <=> a properly matched DNA base pair:  (CCO-CYTOSOL)

569. RXN-9790
   a ThiS-ThiI acyl-disulfide: + a ThiF protein: <=> a ThiS-ThiF acyl-disulfide: + a ThiI sulfur-carrier protein:  (CCO-CYTOSOL)

570. DISULFOXRED-RXN
   a protein with reduced sulfide groups: <=> a protein with oxidized disulfide bonds:  (CCO-PERI-BAC)

571. RXN0-985
   N3-methylcytosine: C5H8N3O + oxygen: O2 + 2-oxoglutarate: C5H4O5 => H+: H + cytosine: C4H5N3O + CO2: CO2 + formaldehyde: CH2O + succinate: C4H4O4  (CCO-CYTOSOL)

572. RXN0-6501
   KdpD sensory histidine kinase - phosphorylated: + KdpE transcriptional activator: => KdpD: + KdpE-Phosphorylated DNA-binding transcriptional activator:  (CCO-CYTOSOL)

573. KDPD-RXN
   KdpD: + ATP: C10H12N5O13P3 => ADP: C10H12N5O10P2 + KdpD sensory histidine kinase - phosphorylated:  (CCO-CYTOSOL)

574. TORSASP-RXN
   TorS sensory histidine kinase - his443 phosphorylated: => TorS sensory histidine kinase - asp723 phosphorylated:  (CCO-CYTOSOL)

575. TORS850-RXN
   TorS sensory histidine kinase - asp723 phosphorylated: => TorS sensory histidine kinase - his850 phosphorylated:  (CCO-CYTOSOL)

576. RXN0-6519
   TorS sensory histidine kinase - his850 phosphorylated: + TorR transcriptional dual regulator: => TorS sensory histidine kinase: + TorR-Phosphorylated DNA-binding transcriptional dual regulator:  (CCO-CYTOSOL)

577. RXN0-6518
   ATP: C10H12N5O13P3 + TorS sensory histidine kinase: => ADP: C10H12N5O10P2 + TorS sensory histidine kinase - his443 phosphorylated:  (CCO-CYTOSOL)

578. NARPX-RXN
   NarX sensory histidine kinase - phosphorylated: + NarP: => NarX: + NarP-Phosphorylated DNA-binding transcriptional dual regulator:  (CCO-CYTOSOL)

579. NARX-RXN
   ATP: C10H12N5O13P3 + NarX: => ADP: C10H12N5O10P2 + NarX sensory histidine kinase - phosphorylated:  (CCO-CYTOSOL)

580. NARLX-RXN
   NarX sensory histidine kinase - phosphorylated: + NarL: => NarL-Phosphorylated DNA-binding transcriptional dual regulator: + NarX:  (CCO-CYTOSOL)

581. BASR-RXN
   BasS sensory histidine kinase - phosphorylated: + BasR transcriptional regulator: => BasS sensory histidine kinase: + BasR-Phosphorylated transcriptional regulator:  (CCO-CYTOSOL)

582. BASS-RXN
   ATP: C10H12N5O13P3 + BasS sensory histidine kinase: => ADP: C10H12N5O10P2 + BasS sensory histidine kinase - phosphorylated:  (CCO-CYTOSOL)

583. 3.4.11.2-RXN (RXN0-5195)
   a polypeptide: <=> 2 a polypeptide:  (CCO-CYTOSOL)

584. 3.4.11.2-RXN (_3.4.11.2-RXN)
   a polypeptide: <=> 2 a polypeptide:  (CCO-CYTOSOL)

585. HYDH-RXN
   ATP: C10H12N5O13P3 + ZraS sensory histidine kinase: => ADP: C10H12N5O10P2 + ZraS sensory histidine kinase - phosphorylated:  (CCO-CYTOSOL)

586. HYDG-RXN
   ZraS sensory histidine kinase - phosphorylated: + ZraR transcriptional activator: => ZraR-Phosphorylated DNA-binding transcriptional activator: + ZraS sensory histidine kinase:  (CCO-CYTOSOL)

587. RXN0-321
   BarA sensory histidine kinase - his 861phosphorylated: + UvrY transcriptional regulator: => BarA sensory histidine kinase: + UvrY- Phosphorylated transcriptional regulator:  (CCO-CYTOSOL)

588. BARA-RXN
   ATP: C10H12N5O13P3 + BarA sensory histidine kinase: => ADP: C10H12N5O10P2 + BarA sensory histidine kinase - his302 phosphorylated:  (CCO-CYTOSOL)

589. RXN0-6561
   BarA sensory histidine kinase - his302 phosphorylated: => BarA sensory histidine kinase - asp718 phosphorylated:  (CCO-CYTOSOL)

590. RXN0-6560
   BarA sensory histidine kinase - asp718 phosphorylated: => BarA sensory histidine kinase - his 861phosphorylated:  (CCO-CYTOSOL)

591. BAROMP-RXN
   OmpR: + BarA sensory histidine kinase - his 861phosphorylated: <=> OmpR-Phosphorylated DNA-binding transcriptional dual regulator: + BarA sensory histidine kinase:  (CCO-CYTOSOL)

592. RXN0-6459
   DcuS sensory histidine kinase - phosphorylated: + DcuR transcriptional activator: => DcuS sensory histidine kinase: + DcuR-Phosphorylated DNA-binding transcriptional activator:  (CCO-CYTOSOL)

593. DCUS-RXN
   ATP: C10H12N5O13P3 + DcuS sensory histidine kinase: => ADP: C10H12N5O10P2 + DcuS sensory histidine kinase - phosphorylated:  (CCO-CYTOSOL)

594. RXN0-6495
   EvgS sensory histidine kinase - asp1009 phosphorylated: => EvgS sensory histidine kinase - his1137 phosphorylated:  (CCO-CYTOSOL)

595. EVGA-RXN
   EvgS sensory histidine kinase - his1137 phosphorylated: + EvgA transcriptional regulator: => EvgS sensory histidine kinase: + EvgA-Phosphorylated DNA-binding transcriptional activator:  (CCO-CYTOSOL)

596. RXN0-6493
   ATP: C10H12N5O13P3 + EvgS sensory histidine kinase: => ADP: C10H12N5O10P2 + EvgS sensory histidine kinase - his721 phosphorylated:  (CCO-CYTOSOL)

597. RXN0-6494
   EvgS sensory histidine kinase - his721 phosphorylated: => EvgS sensory histidine kinase - asp1009 phosphorylated:  (CCO-CYTOSOL)

598. CREB-RXN
   CreC sensory histidine kinase - phosphorylated: + CreB transcriptional regulator: => CreC: + CreB-Phosphorylated DNA-binding transcriptional regulator:  (CCO-CYTOSOL)

599. CREC-RXN
   CreC: + ATP: C10H12N5O13P3 => ADP: C10H12N5O10P2 + CreC sensory histidine kinase - phosphorylated:  (CCO-CYTOSOL)

600. PHOBCREC-RXN
   CreC sensory histidine kinase - phosphorylated: + PhoB transcriptional dual regulator: <=> CreC sensory histidine kinase: + PhoB-Phosphorylated DNA-binding transcriptional dual regulator:  (CCO-CYTOSOL)

601. RXN0-802
   uridylyl-[GlnK]: => UMP: C9H11N2O9P + GlnK:  (CCO-CYTOSOL)

602. RXN0-801
   GlnK: + UTP: C9H11N2O15P3 => diphosphate: HO7P2 + uridylyl-[GlnK]:  (CCO-CYTOSOL)

603. RXN0-986
   1-ethyladenine: C7H9N5 + oxygen: O2 + 2-oxoglutarate: C5H4O5 => adenine: C5H5N5 + CO2: CO2 + acetaldehyde: C2H4O + succinate: C4H4O4  (CCO-CYTOSOL)

604. RXN0-6272
   DpiB sensory histidine kinase - phosphorylated: + DpiA: => DpiB sensory histidine kinase: + DpiA-Pasp DNA-binding transcriptional dual regulator:  (CCO-CYTOSOL)

605. RXN0-6271
   ATP: C10H12N5O13P3 + DpiB sensory histidine kinase: => ADP: C10H12N5O10P2 + DpiB sensory histidine kinase - phosphorylated:  (CCO-CYTOSOL)

606. 3.4.11.2-RXN (RXN0-3182)
   a polypeptide: <=> 2 a polypeptide:  (CCO-PERI-BAC)

607. RXN0-6389
   GlrK sensory histidine kinase - phosphorylated: + GlrR DNA-binding transcriptional activator: => GlrK sensory histidine kinase: + GlrR-Pasp56 DNA binding transcriptional activator:  (CCO-CYTOSOL)

608. RXN0-6388
   ATP: C10H12N5O13P3 + GlrK sensory histidine kinase: => ADP: C10H12N5O10P2 + GlrK sensory histidine kinase - phosphorylated:  (CCO-CYTOSOL)

609. PHOR-RXN
   PhoR: + ATP: C10H12N5O13P3 => ADP: C10H12N5O10P2 + PhoR sensory histidine kinase - phosphorylated:  (CCO-CYTOSOL)

610. PHOBR-RXN
   PhoB transcriptional dual regulator: + PhoR sensory histidine kinase - phosphorylated: => PhoR: + PhoB-Phosphorylated DNA-binding transcriptional dual regulator:  (CCO-CYTOSOL)

611. 2.4.1.129-RXN (_2.4.1.129-RXN)
   a peptidoglycan: + N-acetylmuramoyl-L-alanyl-D-glutamyl-L-lysyl-D-alanyl-D-alanine-diphosphoundecaprenyl-N-acetylglucosamine: C94H153N8O26P2 => di-trans,octa-cis-undecaprenyl diphosphate: C55H89O7P2 + a peptidoglycan:  (CCO-CYTOSOL)

612. NARQ-RXN
   ATP: C10H12N5O13P3 + NarQ: => ADP: C10H12N5O10P2 + NarQ sensory histidine kinase - phosphorylated:  (CCO-CYTOSOL)

613. NARPQ-RXN
   NarQ sensory histidine kinase - phosphorylated: + NarP: => NarQ: + NarP-Phosphorylated DNA-binding transcriptional dual regulator:  (CCO-CYTOSOL)

614. NARLQ-RXN
   NarQ sensory histidine kinase - phosphorylated: + NarL: => NarL-Phosphorylated DNA-binding transcriptional dual regulator: + NarQ:  (CCO-CYTOSOL)

615. 1TRANSKETO-RXN (_1TRANSKETO-RXN)
   D-sedoheptulose 7-phosphate: C7H13O10P + D-glyceraldehyde 3-phosphate: C3H5O6P <=> D-ribose 5-phosphate: C5H9O8P + D-xylulose 5-phosphate: C5H9O8P  (CCO-CYTOSOL)

616. 2TRANSKETO-RXN (_2TRANSKETO-RXN)
   D-erythrose 4-phosphate: C4H7O7P + D-xylulose 5-phosphate: C5H9O8P <=> D-fructose 6-phosphate: C6H11O9P + D-glyceraldehyde 3-phosphate: C3H5O6P  (CCO-CYTOSOL)

617. RXN0-313
   D-fructose 6-phosphate: C6H11O9P <=> dihydroxyacetone: C3H6O3 + D-glyceraldehyde 3-phosphate: C3H5O6P  (CCO-CYTOSOL)

618. 6PFRUCTPHOS-RXN (_6PFRUCTPHOS-RXN)
   D-fructose 6-phosphate: C6H11O9P + ATP: C10H12N5O13P3 => H+: H + ADP: C10H12N5O10P2 + fructose-1,6-bisphosphate: C6H10O12P2  (CCO-CYTOSOL)

619. BAER-RXN
   BaeS sensory histidine kinase - phosphorylated: + BaeR transcriptional regulator: => BaeS sensory histidine kinase: + BaeR-Phosphorylated DNA-binding transcriptional activator:  (CCO-CYTOSOL)

620. BAES-RXN
   ATP: C10H12N5O13P3 + BaeS sensory histidine kinase: => ADP: C10H12N5O10P2 + BaeS sensory histidine kinase - phosphorylated:  (CCO-CYTOSOL)

621. PHOQ-RXN
   ATP: C10H12N5O13P3 + PhoQ sensory histidine kinase: => ADP: C10H12N5O10P2 + PhoQ sensory histidine kinase - phosphorylated:  (CCO-CYTOSOL)

622. PHOP-RXN
   PhoQ sensory histidine kinase - phosphorylated: + PhoP: => PhoQ sensory histidine kinase: + PhoP-Phosphorylated DNA-binding transcriptional dual regulator:  (CCO-CYTOSOL)

623. RXN0-6506
   RcsD phosphotransferase: + RcsC sensory histidine kinase - asp875 phosphorylated: => RcsD-Phis: + RcsC sensory histidine kinase:  (CCO-CYTOSOL)

624. RXN0-6509
   RcsD-Phis: + RcsB: => RcsD phosphotransferase: + RcsB-phosphorylated DNA-binding transcriptional activator:  (CCO-CYTOSOL)

625. RCSC-RXN
   ATP: C10H12N5O13P3 + RcsC sensory histidine kinase: => ADP: C10H12N5O10P2 + RcsC sensory histidine kinase - his 479 phosphorylated:  (CCO-CYTOSOL)

626. RXN0-6507
   RcsC sensory histidine kinase - his 479 phosphorylated: => RcsC sensory histidine kinase - asp875 phosphorylated:  (CCO-CYTOSOL)

627. ATOC-RXN
   AtoS sensory histidine kinase - phosphorylated: + AtoC transcriptional activator; Az protein inhibitor of ODC: => AtoS: + AtoC-phosphorylated DNA-binding transcriptional activator:  (CCO-CYTOSOL)

628. RXN0-6502
   ATP: C10H12N5O13P3 + AtoS: => ADP: C10H12N5O10P2 + AtoS sensory histidine kinase - phosphorylated:  (CCO-CYTOSOL)

629. CPXR-RXN
   CpxR transcriptional dual regulator: + CpxA sensory histidine kinase - phosphorylated: => CpxR-Pasp DNA-binding transcriptional dual regulator: + CpxA sensory histidine kinase:  (CCO-CYTOSOL)

630. CPXA-RXN
   ATP: C10H12N5O13P3 + CpxA sensory histidine kinase: => ADP: C10H12N5O10P2 + CpxA sensory histidine kinase - phosphorylated:  (CCO-CYTOSOL)

631. RXN0-6503
   EnvZ sensory histidine kinase - phosphorylated: + OmpR: => EnvZ: + OmpR-Phosphorylated DNA-binding transcriptional dual regulator:  (CCO-CYTOSOL)

632. ENVZ-RXN
   ATP: C10H12N5O13P3 + EnvZ: => ADP: C10H12N5O10P2 + EnvZ sensory histidine kinase - phosphorylated:  (CCO-CYTOSOL)

633. RXN0-5177
   QseB transcriptional activator: + QseC sensory histidine kinase - phosphorylated: => QseB-Phosphorylated DNA-binding transcriptional activator: + QseC sensory histidine kinase:  (CCO-CYTOSOL)

634. RXN0-6446
   QseC sensory histidine kinase: + ATP: C10H12N5O13P3 => QseC sensory histidine kinase - phosphorylated: + ADP: C10H12N5O10P2  (CCO-CYTOSOL)

635. RXN0-984
   N1-methyladenine: C6H8N5 + oxygen: O2 + 2-oxoglutarate: C5H4O5 => H+: H + adenine: C5H5N5 + CO2: CO2 + formaldehyde: CH2O + succinate: C4H4O4  (CCO-CYTOSOL)

636. RSTB-RXN
   ATP: C10H12N5O13P3 + RstB sensory histidine kinase: => ADP: C10H12N5O10P2 + RstB sensory histidine kinase - phosphorylated:  (CCO-CYTOSOL)

637. RSTA-RXN
   RstB sensory histidine kinase - phosphorylated: + RstA transcriptional regulator: => RstB sensory histidine kinase: + RstA-Phosphorylated DNA-binding transcriptional regulator:  (CCO-CYTOSOL)

638. 2-OCTAPRENYL-6-OHPHENOL-METHY-RXN (_2-OCTAPRENYL-6-OHPHENOL-METHY-RXN)
   3-(all-trans-octaprenyl)benzene-1,2-diol: C46H70O2 + S-adenosyl-L-methionine: C15H23N6O5S => H+: H + 2-methoxy-6-all-trans-octaprenylphenol: C47H72O2 + S-adenosyl-L-homocysteine: C14H20N6O5S  (CCO-CYTOSOL)

639. RXN0-6464
   CusR: + CusS sensory histidine kinase - phosphorylated: => CusR-Pasp DNA binding transcriptional activator: + CusS sensory histidine kinase:  (CCO-CYTOSOL)

640. RXN0-6462
   ATP: C10H12N5O13P3 + CusS sensory histidine kinase: => ADP: C10H12N5O10P2 + CusS sensory histidine kinase - phosphorylated:  (CCO-CYTOSOL)

641. RXN0-6499
   UhpB sensory histidine kinase - phosphorylated: + UhpA transcriptional activator: => UhpB sensory histidine kinase: + UhpA-Phosphorylated DNA-binding transcriptional activator:  (CCO-CYTOSOL)

642. UHPB-RXN
   ATP: C10H12N5O13P3 + UhpB sensory histidine kinase: => ADP: C10H12N5O10P2 + UhpB sensory histidine kinase - phosphorylated:  (CCO-CYTOSOL)